L_lactis_NZ9000 (DriesClose/Validation-PaRMMoSaHN): 3-hydroxypropanoate/4-hydroxybutanate cycle
Organism: an organism or community that the file does not name
6 reactions and 6 genes.

- 2 Acetyl-CoA ⇌ CoA + Acetoacetyl-CoA in the cytosol. Acetyl-CoA:acetyl-CoA C-acetyltransferase (EC 2.3.1.16, 2.3.1.9), encoded by KDHFCO_04870.
- Acetyl-CoA + Butyryl-CoA ⇌ CoA + 3-Oxohexanoyl-CoA in the cytosol. butanoyl-CoA:acetyl-CoA C-butanoyltransferase (EC 2.3.1.9, 2.3.1.16), encoded by KDHFCO_04870.
- Acetyl-CoA + carboxybiotin → Malonyl-CoA + BIOT in the cytosol. Acetyl-CoA carbon-dioxide ligase (EC 2.1.3.15), encoded by KDHFCO_09220 and KDHFCO_09225.
- NAD + (2R)-3-hydroxy-2-methylpropanoate ⇌ H+ + NADH + (2S)-2-methyl-3-oxopropanoate in the cytosol. 3-Hydroxy-2-methylpropanoate:NAD+ oxidoreductase (EC 1.1.1.31), encoded by KDHFCO_12975.
- ATP + H2CO3 + Holo-[carboxylase] → Phosphate + H+ + ADP + Carboxybiotin-carboxyl-carrier protein in the cytosol. biotin-carboxyl-carrier-protein:carbon-dioxide ligase (ADP-forming) (EC 6.3.4.14), encoded by KDHFCO_03370 or KDHFCO_09230.
- Acetyl-CoA + Carboxybiotin-carboxyl-carrier protein → Malonyl-CoA + Holo-[carboxylase] in the cytosol. Acetyl-CoA:carbon-dioxide ligase (ADP-forming) (EC 2.1.3.15), encoded by KDHFCO_09220 and KDHFCO_09225.

Genes: KDHFCO_04870, KDHFCO_09220, KDHFCO_09225, KDHFCO_03370, KDHFCO_09230, KDHFCO_12975